Vancomycin resistance - Xylella fastidiosa MUL0034
KEGG pathway xfl01502
Organism: Xylella fastidiosa MUL0034 (Prokaryotes > Bacteria > other Gammaproteobacteria > Xylella)
The steps and any description are KEGG's general ones. This genome's genes are matched to them by orthology.
Only part of this genome's gene assignments is listed here.
Class: Human Diseases > Drug resistance: antimicrobial

Genes
mraY (P303_00495): phospho-N-acetylmuramoyl-pentapeptide-transferase [K01000; EC 2.7.8.13]
P303_00740: alanine racemase [K01775; EC 5.1.1.1]
P303_00515: D-alanine--D-alanine ligase [K01921; EC 6.3.2.4]
P303_00490: UDP-N-acetylmuramoylalanyl-D-glutamyl-2,6-diaminopimelate--D-alanyl-D-alanine ligase [K01929; EC 6.3.2.10]
P303_00505: UDP-diphospho-muramoylpentapeptide beta-N-acetylglucosaminyltransferase [K02563; EC 2.4.1.227]
P303_10370: Peptidase M15B and M15C, D,D-carboxypeptidase VanY/endolysins [K07260; EC 3.4.17.14]
